Fluorobenzoate degradation in Escherichia coli O104 H4 str 11 4404
Subsystem of AGORA2 Escherichia coli O104 H4 str 11 4404, a genome-scale metabolic model of Escherichia coli O104 H4 str 11 4404, version 2.01. It holds 3 reactions and 1 gene.

1. 3-fluorocyclohexadiene-cis,cis-1,2-diol-1-carboxylate:NAD+oxidoreductase (decarboxylating) (3FCHDCOR)
   3-Fluorocyclohexadiene-cis,cis-1,2-diol-1-carboxylate + NAD+ => 3-Fluorocatechol + CO2 + NADH  (cytosol)
   Genes: WP_000347664.1

2. 4-fluorocyclohexadiene-cis,cis-1,2-diol-1-carboxylate:NAD+oxidoreductase (decarboxylating) (4FCHDCOR)
   4-Fluorocyclohexadiene-cis,cis-1,2-diol-1-carboxylate + NAD+ <=> 4-Fluorocatechol + CO2 + NADH  (cytosol)
   Genes: WP_000347664.1

3. 5-Fluorocyclohexadiene-cis,cis-1,2-diol-1-carboxylate:NAD+oxidoreductase (decarboxylating) (5FCHDCOR)
   5-Fluorocyclohexadiene-cis,cis-1,2-diol-1-carboxylate + NAD+ <=> 4-Fluorocatechol + CO2 + NADH  (cytosol)
   Genes: WP_000347664.1